Transport, Inner Membrane in Ethanoligenens harbinense YUAN-3
Subsystem of KBase model GCF_000178115.2, a genome-scale metabolic model of Ethanoligenens harbinense YUAN-3. It holds 30 reactions and 44 genes.
The model file names no subsystems; reactions are grouped by the subsystem or pathway that their identifiers have in BiGG, VMH, KEGG or MetaCyc, so a group may be only a fragment of its pathway.

reaction | equation | compartment | EC | gene rule | PMID
rxn10147_c0: Cob(1)alamin transport via ABC system | H2O [cytosol] + ATP [cytosol] + Cbl [extracellular space] -> ADP [cytosol] + Phosphate [cytosol] + H+ [cytosol] + Cbl [cytosol] | several | 3.6.3.33 | ETHHA_RS05030 and ETHHA_RS05095 and ETHHA_RS05065 and ETHHA_RS04330 and ETHHA_RS11645 | -
rxn05569_c0: D-glucosamine transport via PEP:Pyr PTS | Phosphoenolpyruvate [cytosol] + GLUM [extracellular space] <-> Pyruvate [cytosol] + D-Glucosamine phosphate [cytosol] | several | - | ETHHA_RS07485 and ETHHA_RS03660 | -
rxn05560_c0: D-fructose transport via PEP:Pyr PTS | Phosphoenolpyruvate [cytosol] + D-Fructose [extracellular space] <-> Pyruvate [cytosol] + D-fructose-1-phosphate [cytosol] | several | - | ETHHA_RS02915 and ETHHA_RS10040 and ETHHA_RS02910 and ETHHA_RS07485 and ETHHA_RS03660 | -
rxn05617_c0: mannitol transport via PEP:Pyr PTS | Phosphoenolpyruvate [cytosol] + D-Mannitol [extracellular space] <-> Pyruvate [cytosol] + D-mannitol-1-phosphate [cytosol] | several | - | ETHHA_RS13885 and ETHHA_RS07485 and ETHHA_RS13875 and ETHHA_RS03660 | -
rxn05607_c0: maltose transport via PEP:Pyr PTS | Phosphoenolpyruvate [cytosol] + Maltose [extracellular space] <-> Pyruvate [cytosol] + maltose-6-phosphate [cytosol] | several | - | ETHHA_RS07485 and ETHHA_RS03660 | -
rxn05655_c0: sucrose transport via PEP:Pyr PTS | Phosphoenolpyruvate [cytosol] + Sucrose [extracellular space] <-> Pyruvate [cytosol] + 6-Phosphosucrose [cytosol] | several | - | ETHHA_RS07485 and ETHHA_RS03660 | -
rxn05567_c0: Galactitol transport via PEP:Pyr PTS | Phosphoenolpyruvate [cytosol] + Dulcose [extracellular space] <-> Pyruvate [cytosol] + Galactitol 1-phosphate [cytosol] | several | - | ETHHA_RS07485 and ETHHA_RS03660 | -
rxn05485_c0: N-Acetyl-D-glucosamine transport via PEP:Pyr PTS | Phosphoenolpyruvate [cytosol] + N-Acetyl-D-glucosamine [extracellular space] <-> Pyruvate [cytosol] + N-Acetyl-D-glucosamine 6-phosphate [cytosol] | several | - | ETHHA_RS07485 and ETHHA_RS03660 | -
rxn05501_c0: arbutin transport via PEP:Pyr PTS | Phosphoenolpyruvate [cytosol] + Ursin [extracellular space] <-> Pyruvate [cytosol] + Arbutin-6P [cytosol] | several | - | ETHHA_RS07485 and ETHHA_RS03660 | -
rxn10184_c0: D-sorbitol transport via PEP:Pyr PTS | Phosphoenolpyruvate [cytosol] + Sorbitol [extracellular space] <-> Pyruvate [cytosol] + Sorbitol 6-phosphate [cytosol] | several | - | ETHHA_RS07485 and ETHHA_RS03660 | -
rxn05610_c0: D-mannose transport via PEP:Pyr PTS | Phosphoenolpyruvate [cytosol] + D-Mannose [extracellular space] <-> Pyruvate [cytosol] + D-mannose-6-phosphate [cytosol] | several | - | ETHHA_RS07485 and ETHHA_RS03660 | -
rxn05226_c0: D-glucose transport via PEP:Pyr PTS | D-Glucose [extracellular space] + Phosphoenolpyruvate [cytosol] <-> Pyruvate [cytosol] + D-glucose-6-phosphate [cytosol] | several | - | (ETHHA_RS03670 and ETHHA_RS03675) or (ETHHA_RS03670 and ETHHA_RS07485 and ETHHA_RS03675 and ETHHA_RS03660) | -
rxn02005_c0: trehalose transport via PEP:Pyr PTS | Phosphoenolpyruvate [cytosol] + TRHL [extracellular space] <-> Pyruvate [cytosol] + Trehalose 6-phosphate [cytosol] | several | - | ETHHA_RS07485 and ETHHA_RS03660 | -
rxn05158_c0: ATP phosphohydrolase (glycerol-3-phosphate-importing) | H2O [cytosol] + ATP [cytosol] + Glycerol-3-phosphate [extracellular space] -> ADP [cytosol] + Phosphate [cytosol] + H+ [cytosol] + Glycerol-3-phosphate [cytosol] | several | 3.6.3.20, 7.6.2.j | (ETHHA_RS12075 and ETHHA_RS04650) or ETHHA_RS04645 or ETHHA_RS04640 | -
rxn05219_c0: nonpolar-amino-acid-transporting ATPase | H2O [cytosol] + ATP [cytosol] + L-Methionine [extracellular space] -> ADP [cytosol] + Phosphate [cytosol] + L-Methionine [cytosol] + H+ [cytosol] | several | 3.6.3.22 | ETHHA_RS08710 and ETHHA_RS08695 | -
rxn05159_c0: choline transport via ABC system | H2O [cytosol] + ATP [cytosol] + Choline [extracellular space] -> ADP [cytosol] + Phosphate [cytosol] + H+ [cytosol] + Choline [cytosol] | several | - | ETHHA_RS11915 and ETHHA_RS11905 | -
rxn05175_c0: spermidine transport via ABC system | H2O [cytosol] + ATP [cytosol] + Spermidine [extracellular space] -> ADP [cytosol] + Phosphate [cytosol] + H+ [cytosol] + Spermidine [cytosol] | several | 3.6.3.31 | ETHHA_RS02995 and ETHHA_RS02990 and ETHHA_RS11220 and ETHHA_RS02985 | -
rxn05671_c0: D-xylose transport in via proton symport | H+ [extracellular space] + Xylose [extracellular space] <-> H+ [cytosol] + Xylose [cytosol] | several | - | ETHHA_RS08220 | -
rxn05183_c0: D-methionine transport via ABC system | H2O [cytosol] + ATP [cytosol] + D-Methionine [extracellular space] -> ADP [cytosol] + Phosphate [cytosol] + H+ [cytosol] + D-Methionine [cytosol] | several | 7.4.2.j | ETHHA_RS08710 and ETHHA_RS08695 | -
rxn05163_c0: putrescine transport via ABC system | H2O [cytosol] + ATP [cytosol] + Putrescine [extracellular space] -> ADP [cytosol] + Phosphate [cytosol] + H+ [cytosol] + Putrescine [cytosol] | several | 3.6.3.31 | ETHHA_RS02995 and ETHHA_RS02990 and ETHHA_RS11220 and ETHHA_RS02985 | -
rxn05173_c0: L-arabinose transport via ABC system | H2O [cytosol] + ATP [cytosol] + L-Arabinose [extracellular space] -> ADP [cytosol] + Phosphate [cytosol] + H+ [cytosol] + L-Arabinose [cytosol] | several | - | (ETHHA_RS03790 and ETHHA_RS03780 and ETHHA_RS02110 and ETHHA_RS08970 and ETHHA_RS08965 and ETHHA_RS08960 and ETHHA_RS03785 and ETHHA_RS04590) or (ETHHA_RS04655 and ETHHA_RS04015 and ETHHA_RS12090) | -
rxn05608_c0: ATP phosphohydrolase (disaccharide-importing) | H2O [cytosol] + ATP [cytosol] + Amylotriose [extracellular space] -> ADP [cytosol] + Phosphate [cytosol] + H+ [cytosol] + Amylotriose [cytosol] | several | 3.6.3.18 | ETHHA_RS12090 | -
rxn05170_c0: Maltose-ABC transport | H2O [cytosol] + ATP [cytosol] + Maltose [extracellular space] -> ADP [cytosol] + Phosphate [cytosol] + H+ [cytosol] + Maltose [cytosol] | several | 3.6.3.18, 3.6.3.19, 3.A.1.1.- | ETHHA_RS12090 or (ETHHA_RS03790 and ETHHA_RS03780 and ETHHA_RS02110 and ETHHA_RS08970 and ETHHA_RS08965 and ETHHA_RS08960 and ETHHA_RS03785 and ETHHA_RS04590) or (ETHHA_RS12090 and ETHHA_RS04015 and ETHHA_RS04655) | -
rxn05181_c0: Glycine betaine transport via ABC system | H2O [cytosol] + ATP [cytosol] + BET [extracellular space] -> ADP [cytosol] + Phosphate [cytosol] + H+ [cytosol] + BET [cytosol] | several | 3.A.1.12.- | ETHHA_RS11910 or (ETHHA_RS04370 and ETHHA_RS11900) | -
rxn05165_c0: nonpolar-amino-acid-transporting ATPase | H2O [cytosol] + ATP [cytosol] + L-Proline [extracellular space] -> ADP [cytosol] + Phosphate [cytosol] + H+ [cytosol] + L-Proline [cytosol] | several | 3.6.3.22 | ETHHA_RS04370 and ETHHA_RS11900 | -
rxn05618_c0: manganese transport in via proton symport | Mn2+ [extracellular space] + H+ [extracellular space] -> Mn2+ [cytosol] + H+ [cytosol] | several | 2.A.55.-.- | ETHHA_RS06740 and ETHHA_RS13625 and ETHHA_RS02380 | -
rxn05180_c0: Carnitine-ABC transport | H2O [cytosol] + ATP [cytosol] + Carnitine [extracellular space] -> ADP [cytosol] + Phosphate [cytosol] + H+ [cytosol] + Carnitine [cytosol] | several | - | ETHHA_RS11915 and ETHHA_RS11905 | -
rxn05192_c0: Crotono-betaine ABC transport | H2O [cytosol] + ATP [cytosol] + crotonobetaine [extracellular space] -> ADP [cytosol] + Phosphate [cytosol] + H+ [cytosol] + crotonobetaine [cytosol] | several | - | ETHHA_RS11910 | -
rxn10174_c0: maltohexaose transport via ABC system | H2O [cytosol] + ATP [cytosol] + Maltohexaose [extracellular space] -> ADP [cytosol] + Phosphate [cytosol] + H+ [cytosol] + Maltohexaose [cytosol] | several | - | ETHHA_RS12090 | -
rxn05147_c0: D-Glucose-ABC transport | H2O [cytosol] + ATP [cytosol] + D-Glucose [extracellular space] -> ADP [cytosol] + Phosphate [cytosol] + D-Glucose [cytosol] + H+ [cytosol] | several | 7.5.2.- | (ETHHA_RS03790 and ETHHA_RS03780 and ETHHA_RS02110 and ETHHA_RS08970 and ETHHA_RS08965 and ETHHA_RS08960 and ETHHA_RS03785 and ETHHA_RS04590) or (ETHHA_RS12090 and ETHHA_RS04015 and ETHHA_RS04655) | -